KBase model GCF_000014825.1: Oxidative Phosphorylation
Organism: Rhodopseudomonas palustris BisA53
13 reactions and 29 genes.
The model file names no subsystems; reactions are grouped by the subsystem or pathway that their identifiers have in BiGG, VMH, KEGG or MetaCyc, so a group may be only a fragment of its pathway.

1. hydrogenase (ubiquinone-8: 2 protons) (rxn10118_c0), EC 1.18.99.1
   2 H+ [cytosol] + H2 [cytosol] + Ubiquinone-8 [cytosol] -> 2 H+ [extracellular space] + Ubiquinol-8 [cytosol]
   Genes: (RPE_RS06235 and RPE_RS06230) or (RPE_RS04800 and RPE_RS06240 and RPE_RS02705 and RPE_RS04820 and RPE_RS04795 and RPE_RS19475 and RPE_RS04815)

2. succinate dehyrdogenase (rxn10126_c0)
   FADH2 + Ubiquinone-8 -> FAD + H+ + Ubiquinol-8  (cytosol)
   Genes: (RPE_RS02575 and RPE_RS02580) or RPE_RS02565 or RPE_RS02570

3. quinone reductase (rxn08976_c0), EC 1.6.5.2, 1.6.5.3
   NADH + H+ + 2-Demethylmenaquinone 8 -> NAD + 2-Demethylmenaquinol 8  (cytosol)
   Genes: RPE_RS10410 and RPE_RS17785

4. NAD(P) transhydrogenase (rxn10125_c0), EC 1.6.1.1
   NADH [cytosol] + NADP [cytosol] + 2 H+ [extracellular space] <-> NAD [cytosol] + NADPH [cytosol] + 2 H+ [cytosol]
   Genes: RPE_RS20480 and RPE_RS20470 and RPE_RS20475

5. lactate oxidation (rxn08792_c0), EC 1.1.2.3
   L-Lactate + Ubiquinone-8 -> Pyruvate + Ubiquinol-8  (cytosol)
   Genes: RPE_RS20835

6. Nitrate reductase (Ubiquinol-8) (rxn10120_c0), EC 1.7.99.4
   2 H+ [cytosol] + Nitrate [cytosol] + Ubiquinol-8 [cytosol] -> H2O [cytosol] + 2 H+ [extracellular space] + Nitrite [cytosol] + Ubiquinone-8 [cytosol]
   Genes: (RPE_RS06360 and RPE_RS06365) or RPE_RS20710

7. Nitrate reductase (Menaquinol-8) (rxn10121_c0)
   2 H+ [cytosol] + Nitrate [cytosol] + Menaquinol 8 [cytosol] <-> H2O [cytosol] + 2 H+ [extracellular space] + Nitrite [cytosol] + Menaquinone 8 [cytosol]
   Genes: RPE_RS06375 or (RPE_RS06360 and RPE_RS06365)

8. NADH dehydrogenase (menaquinone-8 & 0 protons) (rxn08971_c0), EC 1.6.5.3
   NADH + H+ + Menaquinone 8 -> NAD + Menaquinol 8  (cytosol)
   Genes: RPE_RS10410 and RPE_RS17785

9. cytochrome oxidase bd (menaquinol-8: 2 protons) (rxn10806_c0)
   0.5 O2 [cytosol] + 2 H+ [cytosol] + Menaquinol 8 [cytosol] -> H2O [cytosol] + 2 H+ [extracellular space] + Menaquinone 8 [cytosol]
   Genes: RPE_RS04780 or RPE_RS02705 or (RPE_RS19885 and RPE_RS04775 and RPE_RS06115) or RPE_RS02700 or RPE_RS02565

10. glycerol-3-phosphate dehydrogenase (menaquinone-8) (rxn08557_c0), EC 1.1.99.5
   Glycerol-3-phosphate + Menaquinone 8 -> Glycerone-phosphate + Menaquinol 8  (cytosol)
   Genes: RPE_RS06940

11. L-Lactate dehydrogenase (menaquinone) (rxn08793_c0), EC 1.1.2.3
   L-Lactate + Menaquinone 8 -> Pyruvate + Menaquinol 8  (cytosol)
   Genes: RPE_RS20835

12. Hydrogenase (menaquinone8: 2 protons) (rxn10119_c0), EC 1.18.99.1
   2 H+ [cytosol] + H2 [cytosol] + Menaquinone 8 [cytosol] -> 2 H+ [extracellular space] + Menaquinol 8 [cytosol]
   Genes: RPE_RS06235 and RPE_RS06230

13. Hydrogenase (Demethylmenaquinone-8: 2 protons) (rxn10117_c0), EC 1.18.99.1
   2 H+ [cytosol] + H2 [cytosol] + 2-Demethylmenaquinone 8 [cytosol] -> 2 H+ [extracellular space] + 2-Demethylmenaquinol 8 [cytosol]
   Genes: RPE_RS06235 and RPE_RS06230